One subsystem of Cecum.out.p_ctg.gfa.seq.fa.len.circular.fa.009 (ParkinsonLab/ChickenGIT_modeling), a genome-scale metabolic model of an organism or community that the file does not name: 10 reactions and 1 gene.

1. Butanoate:CoA ligase (AMP-forming), EC 6.2.1.3
   ATP + CoA + Butyrate => PPi + H+ + AMP + Butyryl-CoA  (cytosol)
   KEGG R01176; MetaNetX MNXR106852

2. (3R)-3-Hydroxyacyl-CoA:NADP+ oxidoreductase, EC 1.1.1.36
   NADP + (R)-3-Hydroxyacyl-CoA <=> H+ + NADPH + 3-Oxoacyl-CoA  (cytosol)
   Genes: Cecum_out_p_ctg_gfa_seq_fa_len_circular__482071_481331
   KEGG R01779; MetaNetX MNXR107165

3. 3_Hydroxybutyryl_CoA_reductase, EC 1.1.1.36
   NAD + M_3_Hydroxybutyryl_CoA <=> 2 H+ + NADH + Acetoacetyl-CoA  (cytosol)
   Genes: Cecum_out_p_ctg_gfa_seq_fa_len_circular__482071_481331

4. (R)-3-Hydroxybutanoyl-CoA:NADP+ oxidoreductase, EC 1.1.1.36
   H+ + NADPH + Acetoacetyl-CoA => NADP + (R)-3-Hydroxybutanoyl-CoA  (cytosol)
   Genes: Cecum_out_p_ctg_gfa_seq_fa_len_circular__482071_481331
   KEGG R01977; MetaNetX MNXR107256

5. (S)-3-Hydroxybutanoyl-CoA:NADP+ oxidoreductase, EC 1.1.1.36
   2 H+ + NADPH + Acetoacetyl-CoA => NADP + 3-Hydroxybutanoyl-CoA  (cytosol)
   Genes: Cecum_out_p_ctg_gfa_seq_fa_len_circular__482071_481331
   KEGG R05576; MetaNetX MNXR109694

6. (3R)-3-Hydroxyacyl-CoA:NADP+ oxidoreductase, EC 1.1.1.36
   H+ + NADPH + 3-Oxodecanoyl-CoA <=> NADP + (R)-Hydroxydecanoyl-CoA  (cytosol)
   Genes: Cecum_out_p_ctg_gfa_seq_fa_len_circular__482071_481331

7. (R)-Hydroxyacyl-CoA:NADP oxidoreductase, EC 1.1.1.36
   H+ + NADPH + 3-Oxododecanoyl-CoA <=> NADP + (R)-3-Hydroxydodecanoyl-CoA  (cytosol)
   Genes: Cecum_out_p_ctg_gfa_seq_fa_len_circular__482071_481331

8. (3R)-3-Hydroxyacyl-CoA:NADP+ oxidoreductase, EC 1.1.1.36
   H+ + NADPH + 3-Oxotetradecanoyl-CoA <=> NADP + (R)-3-hydroxytetradecanoyl-coa  (cytosol)
   Genes: Cecum_out_p_ctg_gfa_seq_fa_len_circular__482071_481331

9. (3R)-3-Hydroxyacyl-CoA:NADP+ oxidoreductase, EC 1.1.1.36
   H+ + NADPH + 3-Oxohexanoyl-CoA <=> NADP + (R)-Hydroxyhexanoyl-CoA  (cytosol)
   Genes: Cecum_out_p_ctg_gfa_seq_fa_len_circular__482071_481331

10. (3R)-3-Hydroxyacyl-CoA:NADP+ oxidoreductase, EC 1.1.1.36
   H+ + NADPH + 3-Oxooctanoyl-CoA <=> NADP + (R)-Hydroxyoctanoyl-CoA  (cytosol)
   Genes: Cecum_out_p_ctg_gfa_seq_fa_len_circular__482071_481331

Subsystem: 4-oxopentanoate degradation